EXCHANGE in an organism or community that the file does not name
Subsystem of iCHO_K1_used (KontoravdiLab/Bilevel-strain-design), a genome-scale metabolic model of an organism or community that the file does not name. It holds 163 reactions and 3 genes.

1. Malonyl-CoA Decarboxylase cytoplasmic, EC 4.1.1.9
   proton + Malonyl-CoA -> CO2 + Acetyl-CoA  (cytosol)
   Genes: 100759191

2. transport of myristoyl carnitine into extra cellular space
   tetradecanoyl carnitine [cytosol] -> tetradecanoyl carnitine [extracellular space]

3. transport of lignocericyl coenzyme A from cytosol to peroxisome.
   H2O [cytosol] + ATP(4-) [cytosol] + tetracosanoyl-CoA(4-) [cytosol] -> proton [cytosol] + ADP(3-) [cytosol] + hydrogenphosphate [cytosol] + tetracosanoyl-CoA(4-) [peroxisome]

4. transport of 2-methylcrotonoyl-CoA into cytosol
   2-methylcrotonoyl-CoA(4-) [mitochondrion] <-> 2-methylcrotonoyl-CoA(4-) [cytosol]

5. production of tiglylcarnitine
   L-Carnitine + 2-methylcrotonoyl-CoA(4-) <-> Coenzyme A + tiglyl carnitine; (E)-2-methylbut-2-enoyl carnitin  (cytosol)

6. transport of tiglyl carnitine into the extra cellular fluid
   tiglyl carnitine; (E)-2-methylbut-2-enoyl carnitin [cytosol] -> tiglyl carnitine; (E)-2-methylbut-2-enoyl carnitin [extracellular space]

7. transport of L-OH-Proline by the apical IMINO amino acid transporters in kidney and intestine
   2 Sodium (1+) [extracellular space] + trans-4-hydroxy-L-proline [extracellular space] + Chloride [extracellular space] -> 2 Sodium (1+) [cytosol] + trans-4-hydroxy-L-proline [cytosol] + Chloride [cytosol]

8. transport of L-Cysteine into the cell coupled with co-transport with Sodium and counter transport with proton by SNAT5 transporter.
   proton [cytosol] + Sodium (1+) [extracellular space] + L-cysteine [extracellular space] <-> proton [extracellular space] + Sodium (1+) [cytosol] + L-cysteine [cytosol]

9. transport of Glycine into the cell coupled with co-transport with Sodium and counter transport with proton by SNAT5 transporter.
   proton [cytosol] + Sodium (1+) [extracellular space] + Glycine [extracellular space] <-> Glycine [cytosol] + proton [extracellular space] + Sodium (1+) [cytosol]

10. hydrolysis of glycylproline in the small intestine for cellular uptake
   H2O + L-Prolinylglycine <-> L-proline + Glycine  (cytosol)

11. production of adipoyl carnitine
   L-Carnitine + Adipoyl-CoA; 5-Carboxypentanoyl-CoA <-> Coenzyme A + adipoyl carnitine; 5-Carboxypentanoyl carnitine  (peroxisome)

12. transport of adipoyl carnitine into cytosol
   adipoyl carnitine; 5-Carboxypentanoyl carnitine [peroxisome] <-> adipoyl carnitine; 5-Carboxypentanoyl carnitine [cytosol]

13. production of adipoylcarnitine
   L-Carnitine + Adipoyl-CoA; 5-Carboxypentanoyl-CoA <-> Coenzyme A + adipoyl carnitine; 5-Carboxypentanoyl carnitine  (cytosol)

14. thioesterification of adipoyl coA for release into cytosol
   H2O + Adipoyl-CoA; 5-Carboxypentanoyl-CoA -> proton + Coenzyme A + adipic acid; hexane-1,6-dioic acid  (peroxisome)

15. transport into cytosol (diffusion)
   adipic acid; hexane-1,6-dioic acid [peroxisome] <-> adipic acid; hexane-1,6-dioic acid [cytosol]

16. activation of adipic acid for formation of adipoyl carnitine
   Coenzyme A + ATP(4-) + adipic acid; hexane-1,6-dioic acid -> AMP(2-) + Diphosphate(3-) + Adipoyl-CoA; 5-Carboxypentanoyl-CoA  (cytosol)

17. transport of Alanylalanine by the apical PEPT1 amino acid transporters across the brush border cells of the enterocytes of the intestine and renal cells
   proton [extracellular space] + D-Alanyl-D-alanine [extracellular space] -> proton [cytosol] + D-Alanyl-D-alanine [cytosol]

18. Hydrolysis of Alanylalanine
   H2O + D-Alanyl-D-alanine -> 2 L-alanine  (cytosol)

19. transport of L-Cystine into the cell in exchange for L-Alanine by b0,+AT transporter at the apical surfaces of the membranes of small intestine and renal cells.
   L-alanine [cytosol] + L-cystine [extracellular space] -> L-alanine [extracellular space] + L-cystine [cytosol]

20. transport of L-Alanine into the intestinal cells by ATB0 transporter
   2 Sodium (1+) [extracellular space] + L-alanine [extracellular space] + Chloride [extracellular space] -> 2 Sodium (1+) [cytosol] + L-alanine [cytosol] + Chloride [cytosol]

21. transport of L-Ornithine into the cell in exchange for L-Alanine by b0,+AT transporter at the apical surfaces of the membranes of small intestine and renal cells.
   L-alanine [cytosol] + Ornithine [extracellular space] -> L-alanine [extracellular space] + Ornithine [cytosol]

22. transport of Alanine by y+LAT1 or y+LAT2 with co-transporter of h in small intestine and kidney
   proton [extracellular space] + L-alanine [extracellular space] + L-argininium(1+) [cytosol] -> proton [cytosol] + L-alanine [cytosol] + L-argininium(1+) [extracellular space]

23. transport of L-Arginine into the intestinal cells by ATB0 transporter
   2 Sodium (1+) [extracellular space] + L-argininium(1+) [extracellular space] + Chloride [extracellular space] -> 2 Sodium (1+) [cytosol] + L-argininium(1+) [cytosol] + Chloride [cytosol]

24. transport of Glutamine by y+LAT1 or y+LAT2 with co-transporter of h in small intestine and kidney
   proton [extracellular space] + L-glutamine [extracellular space] + L-argininium(1+) [cytosol] -> proton [cytosol] + L-glutamine [cytosol] + L-argininium(1+) [extracellular space]

25. Transport of L-Histidine by y+LAT1 or y+LAT2 transporters in small intestine and kidney
   Sodium (1+) [extracellular space] + L-argininium(1+) [cytosol] + L-histidine [extracellular space] -> Sodium (1+) [cytosol] + L-argininium(1+) [extracellular space] + L-histidine [cytosol]

26. Transport of Histidine by y+LAT1 or y+LAT2 with co-transporter of h in small intestine and kidney
   proton [extracellular space] + L-argininium(1+) [cytosol] + L-histidine [extracellular space] -> proton [cytosol] + L-argininium(1+) [extracellular space] + L-histidine [cytosol]

27. transport of Leucine by y+LAT1 or y+LAT2 with co-transporter of h in small intestine and kidney
   proton [extracellular space] + L-argininium(1+) [cytosol] + L-leucine [extracellular space] -> proton [cytosol] + L-argininium(1+) [extracellular space] + L-leucine [cytosol]

28. transport of L-Cystine into the cell in exchange for L-Leucine by b0,+AT transporter at the apical surfaces of the membranes of small intestine and renal cells.
   L-cystine [extracellular space] + L-leucine [cytosol] -> L-cystine [cytosol] + L-leucine [extracellular space]

29. Transport of L-Leucine into the intestinal cells by ATB0 transporter
   2 Sodium (1+) [extracellular space] + Chloride [extracellular space] + L-leucine [extracellular space] -> 2 Sodium (1+) [cytosol] + Chloride [cytosol] + L-leucine [cytosol]

30. hydrolysis of Leucylleucine in the small intestine for cellular uptake, EC 3.4.13
   H2O + Leucylleucine <-> 2 L-leucine  (cytosol)

31. transport of L-Ornithine into the cell in exchange for L-Leucine by b0,+AT transporter at the apical surfaces of the membranes of small intestine and renal cells.
   L-leucine [cytosol] + Ornithine [extracellular space] -> L-leucine [extracellular space] + Ornithine [cytosol]

32. transport of Methionine by y+LAT1 or y+LAT2 with co-transporter of h in small intestine and kidney
   proton [extracellular space] + L-argininium(1+) [cytosol] + L-methionine [extracellular space] -> proton [cytosol] + L-methionine [cytosol] + L-argininium(1+) [extracellular space]

33. transport of Phenylalanine by y+LAT1 or y+LAT2 with co-transporter of h in small intestine and kidney
   proton [extracellular space] + L-argininium(1+) [cytosol] + L-phenylalanine [extracellular space] -> proton [cytosol] + L-phenylalanine [cytosol] + L-argininium(1+) [extracellular space]

34. Uptake of arachidate by the enterocytes
   Coenzyme A [cytosol] + ATP(4-) [cytosol] + arachidate [extracellular space] -> AMP(2-) [cytosol] + Diphosphate(3-) [cytosol] + arachidyl coenzyme A [cytosol]

35. transport of L-Ascorbate by SVCT1 or SVCT2 transporter
   H2O [cytosol] + ATP(4-) [cytosol] + 2 Sodium (1+) [extracellular space] + L-ascorbate [extracellular space] -> proton [cytosol] + ADP(3-) [cytosol] + hydrogenphosphate [cytosol] + 2 Sodium (1+) [cytosol] + L-ascorbate [cytosol]

36. transport of L-Asparagine into the intestinal cells by ATB0 transporter
   2 Sodium (1+) [extracellular space] + L-asparagine [extracellular space] + Chloride [extracellular space] -> 2 Sodium (1+) [cytosol] + L-asparagine [cytosol] + Chloride [cytosol]

37. transport of beta alanine into the intestinal cells by beta transport system
   2 Sodium (1+) [extracellular space] + Chloride [extracellular space] + beta-alanine [extracellular space] -> 2 Sodium (1+) [cytosol] + Chloride [cytosol] + beta-alanine [cytosol]

38. transport of beta alanine by PAT1 in renal and intestinal cells
   proton [extracellular space] + beta-alanine [extracellular space] -> proton [cytosol] + beta-alanine [cytosol]

39. binding of betaglucans with glycocholate in the intestinal lumen, reducing serum cholsterol levels.
   glycocholic acid + beta-glucans -> beta glucan-glycocholate complex  (extracellular space)

40. binding of betaglucans with taurocholate in the intestinal lumen, reducing serum cholsterol levels.
   taurocholic acid + beta-glucans -> beta glucan-taurocholic acid complex  (extracellular space)

41. binding of betaglucans with taurodeoxycholate in the intestinal lumen, reducing serum cholsterol levels.
   beta-glucans + taurodeoxycholate -> beta glucan-taurodeoxycholic acid complex  (extracellular space)

42. release of biotin across the basolatral membrane
   Biotin [cytosol] -> Biotin [extracellular space]

43. transport of acetylcarnitine from peroxisomes to cytosol
   O-acetylcarnitine [peroxisome] <-> O-acetylcarnitine [cytosol]

44. production of propionylcarnitine
   Propanoyl-CoA + L-Carnitine <-> Coenzyme A + propionyl-carnitine  (cytosol)

45. production of butyrylcarnitine
   L-Carnitine + Butanoyl-CoA <-> Coenzyme A + butyryl carnitine  (cytosol)

46. transport of butyryl carnitine into the extra cellular space
   butyryl carnitine [cytosol] -> butyryl carnitine [extracellular space]

47. transport of bytyrylcarnitine into mitochondrial matrix
   butyryl carnitine [cytosol] -> butyryl carnitine [mitochondrion]

48. transport of butyryl carnitine in the mitochondrial matrix for final hydrolysis
   Coenzyme A + butyryl carnitine -> L-Carnitine + Butanoyl-CoA  (mitochondrion)
   Genes: 100766757

49. production of octanoylcarnitine
   L-Carnitine + Octanoyl-CoA (n-C8:0CoA) <-> Coenzyme A + octanoyl carnitine  (cytosol)

50. transport of octanoyl carnitine into the extra cellular space
   octanoyl carnitine [cytosol] -> octanoyl carnitine [extracellular space]

51. transport of dimethylnonanoylcarnitine from peroxisomes to cytosol
   4,8-dimethylnonanoyl carnitine [peroxisome] -> 4,8-dimethylnonanoyl carnitine [cytosol]

52. transport of L-Carnosine by the apical PEPT1 amino acid transporters across the brush border cells of the enterocytes of the intestine and renal cells
   proton [extracellular space] + carnosine [extracellular space] -> proton [cytosol] + carnosine [cytosol]

53. CHOLESTTDe vesicular transport
   cholesterol [cytosol] <-> cholesterol [extracellular space]

54. transport of L-Cysteine into the intestinal cells by ATB0 transporter
   2 Sodium (1+) [extracellular space] + L-cysteine [extracellular space] + Chloride [extracellular space] -> 2 Sodium (1+) [cytosol] + L-cysteine [cytosol] + Chloride [cytosol]

55. transport of Decanoate (n-C10:0) into the cell by diffusion
   Decanoate (n-C10:0) [extracellular space] <-> Decanoate (n-C10:0) [cytosol]

56. transport of Decanoate (n-C10:0) into the E.R. by diffusion
   Decanoate (n-C10:0) [cytosol] <-> Decanoate (n-C10:0) [endoplasmic reticulum]

57. fatty acid omega oxidation(MC10-->w-OHMC10)er
   proton + NADPH(-4) + O2 + Decanoate (n-C10:0) -> H2O + NADP(-3) + w-hydroxydecanoicacid  (endoplasmic reticulum)

58. transport of w-hydroxydecanoic acid by diffusion
   w-hydroxydecanoicacid [endoplasmic reticulum] <-> w-hydroxydecanoicacid [cytosol]

59. fatty acid omega oxidation(w-OHMC10-->DC10)c
   2 NAD(1-) + H2O + w-hydroxydecanoicacid -> 3 proton + 2 NADH(2-) + sebacicacid  (cytosol)

60. activation of sebacic acidd
   Coenzyme A + ATP(4-) + sebacicacid -> AMP(2-) + Diphosphate(3-) + sebacoylcoa  (cytosol)

61. production of sebacoylcarnitine
   L-Carnitine + sebacoylcoa <-> Coenzyme A + sebacoyl carnitine; decanedioyl carnitin  (cytosol)

62. transport of sebacoyl carnitine into cytosol
   sebacoyl carnitine; decanedioyl carnitin [peroxisome] <-> sebacoyl carnitine; decanedioyl carnitin [cytosol]

63. transport of sebacoyl carnitine into extra cellular space
   sebacoyl carnitine; decanedioyl carnitin [cytosol] -> sebacoyl carnitine; decanedioyl carnitin [extracellular space]

64. transport of sebacic acid into cytosol (diffusion)
   sebacicacid [peroxisome] <-> sebacicacid [cytosol]

65. transport of docosapentenoylcoa into peroxisomes.
   H2O [cytosol] + ATP(4-) [cytosol] + docosa-4,7,10,13,16-pentaenoyl coenzyme A [cytosol] -> proton [cytosol] + ADP(3-) [cytosol] + hydrogenphosphate [cytosol] + docosa-4,7,10,13,16-pentaenoyl coenzyme A [peroxisome]

66. activation of docosanoic acid for transport
   Coenzyme A + ATP(4-) + Behenate, Docosanoate -> AMP(2-) + Diphosphate(3-) + docosanoyl-CoA  (cytosol)

67. folate uptake into the enterocytes
   proton [extracellular space] + Folate [extracellular space] -> proton [cytosol] + Folate [cytosol]
   Genes: 100757832

68. transport of D-Galactose from extracellular space to cytosol of mucosal cells in small intestine
   H2O [cytosol] + ATP(4-) [cytosol] + 2 Sodium (1+) [extracellular space] + D-Galactose [extracellular space] -> proton [cytosol] + ADP(3-) [cytosol] + hydrogenphosphate [cytosol] + 2 Sodium (1+) [cytosol] + D-Galactose [cytosol]

69. transport of D-glucose from extracellular space to cytosol of mucosal cells in small intestine
   H2O [cytosol] + ATP(4-) [cytosol] + 2 Sodium (1+) [extracellular space] + D-glucose [extracellular space] -> proton [cytosol] + ADP(3-) [cytosol] + hydrogenphosphate [cytosol] + 2 Sodium (1+) [cytosol] + D-glucose [cytosol]

70. Transport of L-Glutamine into the intestinal cells by ATB0 transporter
   2 Sodium (1+) [extracellular space] + L-glutamine [extracellular space] + Chloride [extracellular space] -> 2 Sodium (1+) [cytosol] + L-glutamine [cytosol] + Chloride [cytosol]

71. transport of Glycyl-glycine by the apical PEPT1 amino acid transporters across the brush border cells of the enterocytes of the intestine and renal cells
   Glycyl-glycine [extracellular space] -> Glycyl-glycine [cytosol]

72. hydrolysis of glycylycine for uptake
   H2O + Glycyl-glycine -> 2 Glycine  (cytosol)

73. transport of Glycylleucine by the apical PEPT1 amino acid transporters across the brush border cells of the enterocytes of the intestine and renal cells
   proton [extracellular space] + Glycylleucine [extracellular space] -> proton [cytosol] + Glycylleucine [cytosol]

74. hydrolysis of Glycylleucine in the small intestine for cellular uptake, EC 3.4.11.2
   H2O + Glycylleucine -> Glycine + L-leucine  (cytosol)

75. transport of Glycylphenylalanine by the apical PEPT1 amino acid transporters across the brush border cells of the enterocytes of the intestine and renal cells
   proton [extracellular space] + Glycylphenylalanine [extracellular space] -> proton [cytosol] + Glycylphenylalanine [cytosol]

76. transport of Glycylproline by the apical PEPT1 amino acid transporters across the brush border cells of the enterocytes of the intestine and renal cells
   proton [extracellular space] + Glycylproline [extracellular space] -> proton [cytosol] + Glycylproline [cytosol]

77. hydrolysis of Prolylglycine in the small intestine for cellular uptake, EC 3.4.13.18
   H2O + Glycylproline -> L-proline + Glycine  (cytosol)

78. Transport of Glycylsarcosine by the apical PEPT1 amino acid transporters across the brush border cells of the enterocytes of the intestine, renal cells and brain.
   proton [extracellular space] + Glycylsarcosine [extracellular space] -> proton [cytosol] + Glycylsarcosine [cytosol]

79. Hydrolysis of glycylsarcosine for uptake
   H2O + Glycylsarcosine -> Glycine + Sarcosine  (cytosol)

80. binding of guar gums with deoxyxholic acid in the intestinal lumen, reducing serum cholsterol levels.
   deoxycholate + gums -> guar gum-deoxyxholic acid complex  (extracellular space)

81. Binding of guar gums with glycocholate in the intestinal lumen, reducing serum cholsterol levels.
   glycocholic acid + gums -> guar gum-glycocholate complex  (extracellular space)

82. Binding of guar gums with taurocholate in the intestinal lumen, reducing serum cholsterol levels.
   taurocholic acid + gums -> guar gum-taurocholic acid complex  (extracellular space)

83. transport of (S)-3-Hydroxydodecanoyl-CoA from mitochondria into the cytosol
   (S)-3-Hydroxydodecanoyl-CoA(4-) [mitochondrion] <-> (S)-3-Hydroxydodecanoyl-CoA(4-) [cytosol]

84. production of 3-OHdodecanoylcarnitinec
   L-Carnitine + (S)-3-Hydroxydodecanoyl-CoA(4-) <-> Coenzyme A + 3-hydroxydodecanoylcarnitine  (cytosol)

85. transport of 3-hydroxydodecanoyl carnitine into extra cellular space
   3-hydroxydodecanoylcarnitine [cytosol] -> 3-hydroxydodecanoylcarnitine [extracellular space]

86. transport of 3-hydroxyhexadecanoylcoa from mitochondria into the cytosol
   3-hydroxyhexadecanoylcoa [mitochondrion] <-> 3-hydroxyhexadecanoylcoa [cytosol]

87. production of 3-hydroxyhexadecanoylcarnitinec
   L-Carnitine + 3-hydroxyhexadecanoylcoa <-> Coenzyme A + 3-hydroxyhexadecanoylcarnitine  (cytosol)

88. transport of 3-hydroxyhexadecanoyl carnitine into extra cellular space
   3-hydroxyhexadecanoylcarnitine [cytosol] -> 3-hydroxyhexadecanoylcarnitine [extracellular space]

89. transport of (S)-3-Hydroxytetradecanoyl-CoA from mitochondria into the cytosol
   (S)-3-Hydroxytetradecanoyl-CoA(4-) [mitochondrion] <-> (S)-3-Hydroxytetradecanoyl-CoA(4-) [cytosol]

90. production of 3-hydroxytetradecanoylcarnitine
   L-Carnitine + (S)-3-Hydroxytetradecanoyl-CoA(4-) <-> Coenzyme A + 3-hydroxy-tetradecanoyl carnitine  (cytosol)

91. transport of 3-hydroxy-tetradecanoyl carnitine into extra cellular space
   3-hydroxy-tetradecanoyl carnitine [cytosol] -> 3-hydroxy-tetradecanoyl carnitine [extracellular space]

92. Transport of L-Isoleucine into the intestinal cells by ATB0 transporter
   2 Sodium (1+) [extracellular space] + Chloride [extracellular space] + L-isoleucine [extracellular space] -> 2 Sodium (1+) [cytosol] + Chloride [cytosol] + L-isoleucine [cytosol]

93. transport of Isovaleryl-CoA from mitochondria into cytosol
   Isovaleryl-CoA [mitochondrion] -> Isovaleryl-CoA [cytosol]

94. production of isovalerylcarnitine
   L-Carnitine + Isovaleryl-CoA <-> Coenzyme A + isovaleryl carnitine  (cytosol)

95. transport of isovaleryl carnitine into the extra cellular space
   isovaleryl carnitine [cytosol] -> isovaleryl carnitine [extracellular space]

96. transport of Leucylglycine by the apical PEPT1 amino acid transporters across the brush border cells of the enterocytes of the intestine and renal cells
   proton [extracellular space] + Leucylglycine [extracellular space] -> proton [cytosol] + Leucylglycine [cytosol]

97. transport of Leucylleucine by the apical PEPT1 amino acid transporters across the brush border cells of the enterocytes of the intestine and renal cells
   proton [extracellular space] + Leucylleucine [extracellular space] -> proton [cytosol] + Leucylleucine [cytosol]

98. uptake of linoleic acid by the enterocytes
   Coenzyme A [cytosol] + ATP(4-) [cytosol] + linoleate [extracellular space] -> AMP(2-) [cytosol] + Diphosphate(3-) [cytosol] + linoleic coenzyme A; 9-cis,12-cis-Linoleic CoA [cytosol]

99. transport of L-Lysine into the intestinal cells by ATB0 transporter
   2 Sodium (1+) [extracellular space] + Chloride [extracellular space] + L-lysinium(1+) [extracellular space] -> 2 Sodium (1+) [cytosol] + Chloride [cytosol] + L-lysinium(1+) [cytosol]

100. transport of L-Methionine into the intestinal cells by ATB0 transporter
   2 Sodium (1+) [extracellular space] + Chloride [extracellular space] + L-methionine [extracellular space] -> L-methionine [cytosol] + 2 Sodium (1+) [cytosol] + Chloride [cytosol]

101. release of nicotinamide at the basolateral surface
   Nicotinamide [cytosol] <-> Nicotinamide [extracellular space]

102. transport of nervonylcoa into peroxisomes
   H2O [cytosol] + ATP(4-) [cytosol] + nervonyl CoA; (Z)-Tetracos-15-enoyl CoA [cytosol] -> proton [cytosol] + ADP(3-) [cytosol] + hydrogenphosphate [cytosol] + nervonyl CoA; (Z)-Tetracos-15-enoyl CoA [peroxisome]

103. uptake of octadecanoate (n-C18:0) by the enterocytes, EC 6.2.1.3
   Coenzyme A [cytosol] + ATP(4-) [cytosol] + octadecanoate (n-C18:0) [extracellular space] -> AMP(2-) [cytosol] + Diphosphate(3-) [cytosol] + Stearoyl-CoA (n-C18:0CoA) [cytosol]

104. transport of Stearoyl-CoA from cytosol to peroxisomes
   H2O [cytosol] + ATP(4-) [cytosol] + Stearoyl-CoA (n-C18:0CoA) [cytosol] -> proton [cytosol] + ADP(3-) [cytosol] + hydrogenphosphate [cytosol] + Stearoyl-CoA (n-C18:0CoA) [peroxisome]

105. Transport of octadecenoyl coA into the enterocytes
   2 octadecenoate (n-C18:1); cis-9-Octadecenoate [cytosol] <-> 2 octadecenoate (n-C18:1); cis-9-Octadecenoate [endoplasmic reticulum]

106. uptake of vaccenic acid by cells
   Coenzyme A [cytosol] + ATP(4-) [cytosol] + trans-vaccenate [extracellular space] -> AMP(2-) [cytosol] + Diphosphate(3-) [cytosol] + 11-octadecenoylcoa [cytosol]

107. uptake of octadecenoate by the enterocytes
   Coenzyme A [cytosol] + ATP(4-) [cytosol] + octadecenoate (n-C18:1); cis-9-Octadecenoate [extracellular space] -> AMP(2-) [cytosol] + Diphosphate(3-) [cytosol] + 9-octadecenoyl-CoA; cis-9-Octadecenoyl-CoA [cytosol]

108. uptake of Hexadecanoate by the enterocytes, EC 6.2.1.3
   Coenzyme A [cytosol] + ATP(4-) [cytosol] + Hexadecanoate (n-C16:0) [extracellular space] -> AMP(2-) [cytosol] + Diphosphate(3-) [cytosol] + Palmitoyl-CoA (n-C16:0CoA) [cytosol]

109. transport of palmitoylcoa into peroxisomes
   H2O [cytosol] + ATP(4-) [cytosol] + Palmitoyl-CoA (n-C16:0CoA) [cytosol] -> proton [cytosol] + ADP(3-) [cytosol] + hydrogenphosphate [cytosol] + Palmitoyl-CoA (n-C16:0CoA) [peroxisome]

110. transport of palmitoyl coA into the enterocytes
   Palmitoyl-CoA (n-C16:0CoA) [cytosol] <-> Palmitoyl-CoA (n-C16:0CoA) [endoplasmic reticulum]

111. PCHOLHSTDe
   Phosphatidylcholine [cytosol] -> Phosphatidylcholine [extracellular space]

112. binding of pectins with deoxycholic acid in the intestinal lumen, reducing serum cholsterol levels.
   proton + deoxycholate + pectins -> pectin-deoxycholic acid complex  (extracellular space)

113. binding of pectins with glycocholate in the intestinal lumen, reducing serum cholsterol levels.
   proton + glycocholic acid + pectins -> pectin-glycocholate complex  (extracellular space)

114. Binding of pectins with taurocholate in the intestinal lumen, reducing serum cholsterol levels.
   proton + taurocholic acid + pectins -> pectin-taurocholic acid complex  (extracellular space)

115. transport of L-Phenylalanine into the intestinal cells by ATB0 transporter
   2 Sodium (1+) [extracellular space] + L-phenylalanine [extracellular space] + Chloride [extracellular space] -> L-phenylalanine [cytosol] + 2 Sodium (1+) [cytosol] + Chloride [cytosol]

116. transport of pristanoylcoa from cytosol to peroxisomes.
   H2O [cytosol] + ATP(4-) [cytosol] + Pristanoyl-CoA; 2,6,10,14-tetramethylpentadecanoyl-CoA [cytosol] -> proton [cytosol] + ADP(3-) [cytosol] + hydrogenphosphate [cytosol] + Pristanoyl-CoA; 2,6,10,14-tetramethylpentadecanoyl-CoA [peroxisome]

117. transport of Prolylglycine by the apical PEPT1 amino acid transporters across the brush border cells of the enterocytes of the intestine and renal cells
   proton [extracellular space] + L-Prolinylglycine [extracellular space] -> proton [cytosol] + L-Prolinylglycine [cytosol]

118. transport of L-Proline by the apical IMINO amino acid transporters in kidney and intestine
   2 Sodium (1+) [extracellular space] + L-proline [extracellular space] + Chloride [extracellular space] -> L-proline [cytosol] + 2 Sodium (1+) [cytosol] + Chloride [cytosol]

119. binding of psyllium with glycocholate in the intestinal lumen, reducing serum cholsterol levels.
   glycocholic acid + psyllium -> psillium-glycocholic acid complex  (extracellular space)

120. binding of psyllium with taurocholate in the intestinal lumen, reducing serum cholsterol levels.
   taurocholic acid + psyllium -> psyllium-taurocholic acid complex  (extracellular space)

121. binding of psyllium with taurodeoxycholate in the intestinal lumen, reducing serum cholsterol levels.
   taurodeoxycholate + psyllium -> psyllium-taurodeoxycholic acid complex  (extracellular space)

122. release of riboflavin into the portal blood.
   H2O [cytosol] + ATP(4-) [cytosol] + Riboflavin [cytosol] -> proton [cytosol] + ADP(3-) [cytosol] + hydrogenphosphate [cytosol] + Riboflavin [extracellular space]

123. uptake of Rtotal2 by enterocytes
   Coenzyme A [cytosol] + ATP(4-) [cytosol] + R total 2 position [extracellular space] -> AMP(2-) [cytosol] + Diphosphate(3-) [cytosol] + R total 2 coenzyme A [cytosol]

124. uptake of Rtotal3 by enterocytes
   Coenzyme A [cytosol] + ATP(4-) [cytosol] + R total 3 position [extracellular space] -> AMP(2-) [cytosol] + Diphosphate(3-) [cytosol] + R total 3 Coenzyme A [cytosol]

125. uptake of Rtotal by enterocytes
   Coenzyme A [cytosol] + ATP(4-) [cytosol] + R total [extracellular space] -> AMP(2-) [cytosol] + Diphosphate(3-) [cytosol] + R total Coenzyme A [cytosol]

126. thioesterification of suberyl coa for release into cytosol
   H2O + Suberyl-CoA; octadioyl-CoA -> proton + Coenzyme A + suberic acid  (peroxisome)

127. transport of suberic acid into cytosol (diffusion)
   suberic acid [peroxisome] <-> suberic acid [cytosol]

128. activation of suberic acid for formation of suberyl carnitine
   Coenzyme A + ATP(4-) + suberic acid -> AMP(2-) + Diphosphate(3-) + Suberyl-CoA; octadioyl-CoA  (cytosol)

129. production of suberylcarnitine
   L-Carnitine + Suberyl-CoA; octadioyl-CoA <-> Coenzyme A + suberyl carnitine; octanedioyl carnitine  (cytosol)

130. transport of suberyl carnitine into cytosol
   suberyl carnitine; octanedioyl carnitine [peroxisome] <-> suberyl carnitine; octanedioyl carnitine [cytosol]

131. transport of phytanoylcoa from cytosol to peroxisomes.
   H2O [cytosol] + ATP(4-) [cytosol] + phytanoyl-CoA(4-) [cytosol] -> proton [cytosol] + ADP(3-) [cytosol] + hydrogenphosphate [cytosol] + phytanoyl-CoA(4-) [peroxisome]

132. production of sebacoyl carnitine
   L-Carnitine + sebacoylcoa <-> Coenzyme A + sebacoyl carnitine; decanedioyl carnitin  (peroxisome)

133. thioesterification of sebacoylcoa for release into cytosol
   H2O + sebacoylcoa -> proton + Coenzyme A + sebacicacid  (peroxisome)

134. transport of L-Serine into the intestinal cells by ATB0 transporter
   2 Sodium (1+) [extracellular space] + L-serine [extracellular space] + Chloride [extracellular space] -> 2 Sodium (1+) [cytosol] + L-serine [cytosol] + Chloride [cytosol]

135. production of suberyl carnitine
   L-Carnitine + Suberyl-CoA; octadioyl-CoA <-> Coenzyme A + suberyl carnitine; octanedioyl carnitine  (peroxisome)

136. transport of taurine into the intestinal cells by PAT1
   proton [extracellular space] + Taurine; 2-aminoethanesulfonic acid [extracellular space] -> proton [cytosol] + Taurine; 2-aminoethanesulfonic acid [cytosol]

137. thiamine exit from the neterocytes
   H2O [cytosol] + ATP(4-) [cytosol] + Thiamin [cytosol] -> proton [cytosol] + ADP(3-) [cytosol] + hydrogenphosphate [cytosol] + Thiamin [extracellular space]

138. Transport of L-Threonine into the intestinal cells by ATB0 transporter
   2 Sodium (1+) [extracellular space] + L-threonine [extracellular space] + Chloride [extracellular space] -> 2 Sodium (1+) [cytosol] + L-threonine [cytosol] + Chloride [cytosol]

139. THR3D
   NAD(1-) + L-threonine -> proton + NADH(2-) + L-2-amino-3-oxobutanoic acid  (cytosol)

140. 2AOBUTtm
   L-2-amino-3-oxobutanoic acid [cytosol] <-> L-2-amino-3-oxobutanoic acid [mitochondrion]

141. transport of L-Tryptophan into the intestinal cells by ATB0 transporter
   2 Sodium (1+) [extracellular space] + Chloride [extracellular space] + L-tryptophan [extracellular space] -> 2 Sodium (1+) [cytosol] + Chloride [cytosol] + L-tryptophan [cytosol]

142. uptake of uptake of Hexadecanoate by the enterocytes by the enterocytes
   Coenzyme A [cytosol] + ATP(4-) [cytosol] + tetradecanoate (n-C14:0) [extracellular space] -> AMP(2-) [cytosol] + Diphosphate(3-) [cytosol] + Tetradecanoyl-CoA (n-C14:0CoA) [cytosol]

143. transport of L-Tyrosine into the intestinal cells by ATB0 transporter
   2 Sodium (1+) [extracellular space] + Chloride [extracellular space] + L-tyrosine [extracellular space] -> 2 Sodium (1+) [cytosol] + Chloride [cytosol] + L-tyrosine [cytosol]

144. transport of L-Valine into the intestinal cells by ATB0 transporter
   2 Sodium (1+) [extracellular space] + Chloride [extracellular space] + L-valine [extracellular space] -> 2 Sodium (1+) [cytosol] + Chloride [cytosol] + L-valine [cytosol]

145. efflux of alpha-Tocopherol into the lyphatics in chylomicrons
   H2O [cytosol] + ATP(4-) [cytosol] + (+)-alpha-tocopherol [cytosol] -> proton [cytosol] + ADP(3-) [cytosol] + hydrogenphosphate [cytosol] + (+)-alpha-tocopherol [extracellular space]

146. transport of vit K into lymph
   phylloquinone [cytosol] -> phylloquinone [extracellular space]

147. Homoserine deaminase, EC 4.4.1.1
   L-homoserine -> Ammonium + 2-Oxobutanoate  (cytosol)

148. PGAM1 PhosHydro, EC 3.1.3.60
   H2O + Phosphoenolpyruvate -> hydrogenphosphate + pyruvate  (cytosol)

149. phosphate mitochondrial transport via proton symport
   2 proton [cytosol] + hydrogenphosphate [cytosol] -> 2 proton [mitochondrion] + hydrogenphosphate [mitochondrion]

150. gthox export
   Oxidized glutathione [cytosol] <-> Oxidized glutathione [extracellular space]

151. peplys synthesis
   L-lysinium(1+) -> Peptidyl-L-lysine  (nucleus)

152. fatty acid activation(C15)x
   Coenzyme A + ATP(4-) + pristanate -> AMP(2-) + Diphosphate(3-) + Pristanoyl-CoA; 2,6,10,14-tetramethylpentadecanoyl-CoA  (peroxisome)

153. release of nicotinate at the basolateral surface
   Nicotinate; 3-pyridinecarboxylate [cytosol] <-> Nicotinate; 3-pyridinecarboxylate [extracellular space]

154. Transport of Nicotinate
   proton [extracellular space] + Nicotinate; 3-pyridinecarboxylate [extracellular space] -> proton [cytosol] + Nicotinate; 3-pyridinecarboxylate [cytosol]

Boundary reactions, extracellular space, both ways: tetradecanoyl carnitine; 3-hydroxydodecanoylcarnitine; 3-hydroxyhexadecanoylcarnitine; 3-hydroxy-tetradecanoyl carnitine; sebacoyl carnitine; decanedioyl carnitin; butyryl carnitine; tiglyl carnitine; (E)-2-methylbut-2-enoyl carnitin; octanoyl carnitine; isovaleryl carnitine.

Genes: 100759191, 100766757, 100757832